Pathway: Alanine, aspartate and glutamate metabolism - Bifidobacterium animalis subsp. lactis Bl12
KEGG pathway bani00250
Organism: Bifidobacterium animalis subsp. lactis Bl12 (Prokaryotes > Bacteria > Actinomycetota > Bifidobacterium)
Projected from a reference pathway through KEGG orthologs, so not all of it need apply to this organism.
Class: Metabolism > Amino acid metabolism

Reactions
- L-Glutamate <=> Ammonia + 2-Oxoglutarate. L-Glutamate + NADP+ + H2O <=> 2-Oxoglutarate + Ammonia + NADPH + H+ (R00248, EC 1.4.1.13, 1.4.1.4). Catalysed by glutamate dehydrogenase (NADP+): gdhA (BL12_00050); glutamate synthase (NADPH) large chain: gltB (BL12_04460); glutamate synthase (NADPH) small chain: BL12_04455.
- L-Glutamine + 2-Oxoglutarate => L-Glutamate. 2 L-Glutamate + NADP+ <=> L-Glutamine + 2-Oxoglutarate + NADPH + H+ (R00114, EC 1.4.1.13). Catalysed by glutamate synthase (NADPH) large chain: gltB; glutamate synthase (NADPH) small chain: BL12_04455.
- L-Glutamate => L-Glutamine. ATP + L-Glutamate + Ammonia <=> ADP + Orthophosphate + L-Glutamine (R00253, EC 6.3.1.2). Catalysed by glutamine synthetase: glnA (BL12_03495), glnA (BL12_06105).
- L-Glutamine => Ammonia + L-Glutamate. L-Glutamine + H2O <=> L-Glutamate + Ammonia (R00256, EC 6.3.5.5). Catalysed by carbamoyl-phosphate synthase large subunit: carB (BL12_03135); carbamoyl-phosphate synthase small subunit: carA (BL12_03130).
- L-Glutamine => Carbamoyl phosphate. 2 ATP + L-Glutamine + HCO3- + H2O <=> 2 ADP + Orthophosphate + L-Glutamate + Carbamoyl phosphate (R00575, EC 6.3.5.5). Catalysed by carbamoyl-phosphate synthase large subunit: carB; carbamoyl-phosphate synthase small subunit: carA.
- L-Glutamine => D-Glucosamine 6-phosphate. L-Glutamine + D-Fructose 6-phosphate <=> L-Glutamate + D-Glucosamine 6-phosphate (R00768, EC 2.6.1.16). Catalysed by glutamine---fructose-6-phosphate transaminase (isomerizing): glmS (BL12_02785).
- L-Glutamine => 5-Phosphoribosylamine. 5-Phosphoribosylamine + Diphosphate + L-Glutamate <=> L-Glutamine + 5-Phospho-alpha-D-ribose 1-diphosphate + H2O (R01072, EC 2.4.2.14). Catalysed by amidophosphoribosyltransferase: purF (BL12_03000).
- L-Alanine <=> Pyruvate. L-Alanine + 2-Oxoglutarate <=> Pyruvate + L-Glutamate (R00258, EC 2.6.1.2). Catalysed by alanine-synthesizing transaminase: BL12_04235.
- L-Aspartate <=> Oxaloacetate. L-Aspartate + 2-Oxoglutarate <=> Oxaloacetate + L-Glutamate (R00355, EC 2.6.1.1). Catalysed by aspartate aminotransferase: BL12_01540; aspartate aminotransferase: BL12_01285.
- L-Aspartate => Fumarate. L-Aspartate <=> Fumarate + Ammonia (R00490, EC 4.3.1.1). Catalysed by aspartate ammonia-lyase: BL12_05155.
- L-Aspartate => N6-(1,2-Dicarboxyethyl)-AMP. GTP + IMP + L-Aspartate <=> GDP + Orthophosphate + N6-(1,2-Dicarboxyethyl)-AMP (R01135, EC 6.3.4.4). Catalysed by adenylosuccinate synthase: BL12_00645.
- N6-(1,2-Dicarboxyethyl)-AMP => Fumarate. N6-(1,2-Dicarboxyethyl)-AMP <=> Fumarate + AMP (R01083, EC 4.3.2.2). Catalysed by adenylosuccinate lyase: purB (BL12_03225).
- L-Aspartate => N-Carbamoyl-L-aspartate. Carbamoyl phosphate + L-Aspartate <=> Orthophosphate + N-Carbamoyl-L-aspartate (R01397, EC 2.1.3.2). Catalysed by aspartate carbamoyltransferase catalytic subunit: pyrB (BL12_04400); aspartate carbamoyltransferase regulatory subunit: BL12_04395.
- L-Aspartate => N-(L-Arginino)succinate. ATP + L-Citrulline + L-Aspartate <=> AMP + Diphosphate + N-(L-Arginino)succinate (R01954, EC 6.3.4.5). Catalysed by argininosuccinate synthase: BL12_03625.
- N-(L-Arginino)succinate => Fumarate. N-(L-Arginino)succinate <=> Fumarate + L-Arginine (R01086, EC 4.3.2.1). Catalysed by argininosuccinate lyase: argH (BL12_03630).
